872328.3 (emmamglass/ProbioticsAndWomensHealth): Toluene degradation
Organism: Lactobacillus hominis DSM 23910 = CRBIP 24.179
4 reactions and 2 genes.
The model file names no subsystems; reactions are grouped by the subsystem or pathway that their identifiers have in BiGG, VMH, KEGG or MetaCyc, so a group may be only a fragment of its pathway.
Gene identifiers with a prefix, such as bfd:NCTC4823_00647, appear to be sequence matches in KEGG and can belong to other species.

1. 4-Methylmuconolactone lyase (decyclizing) (rxn03612_c), EC 5.5.1.1, 5.5.1.7
   4-Methylmuconolactone => H+ + 3-Methyl-cis,cis-muconate  (cytosol)
   Genes: bfd:NCTC4823_00647

2. muconate cycloisomerase (rxn16091_c), EC 5.5.1.1
   3-Methyl-cis,cis-muconate + H+ <=> 3-Methylmuconolactone  (cytosol)
   Genes: bfd:NCTC4823_00647

3. Dienelactone Hydrolase (rxn16084_c), EC 3.1.1.45
   2-Chloro-5-methyl-cis-dienelactone + H2O <=> 2-Chloro-5-methylmaleylacetate + H+  (cytosol)
   Genes: llu:AKJ09_01258

4. Dienelactone Hydrolase (rxn16082_c), EC 3.1.1.45
   3-Chloro-2-methylmaleylacetate + H+ => 3-Chloro-2-methyldienelactone + H2O  (cytosol)
   Genes: llu:AKJ09_01258